One subsystem of output_orthofinder_from_sf301 (PaulineGHG/aucomana), a genome-scale metabolic model of an organism or community that the file does not name: 7 reactions and 8 genes.

1. enolase
   2-phospho-D-glycerate <-> H2O + phosphoenolpyruvate  (cytosol)
   Genes: ECIAI1_2887

2. pyruvate kinase I
   H+ + phosphoenolpyruvate + ADP -> ATP + pyruvate  (cytosol)
   Genes: (ECIAI1_1927) or (ECIAI1_1728)

3. phosphoenolpyruvate synthase
   H2O + ATP + pyruvate <-> 2 H+ + phosphate + phosphoenolpyruvate + AMP  (cytosol)
   Genes: ECIAI1_1756

4. putative 2,3-bisphosphoglycerate-independent phosphoglycerate mutase
   2-phospho-D-glycerate <-> 3-phospho-D-glycerate  (cytosol)
   Genes: ECIAI1_3785

5. fructose-bisphosphate aldolase, class II
   β-D-fructose 1,6-bisphosphate <-> glycerone phosphate + D-glyceraldehyde 3-phosphate  (cytosol)
   Genes: ECIAI1_3045

6. triosephosphate isomerase
   D-glyceraldehyde 3-phosphate <-> glycerone phosphate  (cytosol)
   Genes: ECIAI1_4124

7. glucosephosphate isomerase
   D-glucopyranose 6-phosphate <-> β-D-fructofuranose 6-phosphate  (cytosol)
   Genes: ECIAI1_4250

Genes: ECIAI1_2887, ECIAI1_3785, ECIAI1_3045, ECIAI1_1927, ECIAI1_1728, ECIAI1_1756, ECIAI1_4250, ECIAI1_4124

Subsystem: glycolysis V (Pyrococcus)